# Degradation of aromatic compounds - Bartonella elizabethae
KEGG pathway bez01220
Organism: Bartonella elizabethae (Prokaryotes > Bacteria > Alphaproteobacteria > Bartonella)
Projected from a reference pathway through KEGG orthologs, so not all of it need apply to this organism.
Class: Pathway map

Microorganisms are known to be capable of degrading diverse chemical substances including man-made chemicals in the environment that are mostly aromatic compounds. This diagram illustrates combination patterns of reaction modules for biodegradation of aromatic compounds, consisting of three main types of ring dihydroxylation modules, followed by meta- or ortho-cleavage modules, together with an optional preprocessing module for converting methyl group to carboxyl group on the aromatic ring.

Reactions
- 2-Hydroxymuconate <=> gamma-Oxalocrotonate (R03966, EC 5.3.2.6). Catalysed by 4-oxalocrotonate tautomerase: NCTC12898_00777.
- 2-Hydroxy-5-methyl-cis,cis-muconate <=> 2-Oxo-5-methyl-cis-muconate (R05389, EC 5.3.2.6). Catalysed by 4-oxalocrotonate tautomerase: NCTC12898_00777.
